One subsystem of Model Exported from COBRA Toolbox (emilpaulitz/PCM), a genome-scale metabolic model of an organism or community that the file does not name: 3 reactions.

1. IMP_L-Aspartate ligase, EC 6.3.4.4
   Guanosine triphosphate + Aspartate + Inosine 5-Monophosphate => Orthophosphate + Guanosine diphosphate + 2 H+, proton + adenylo-succinate  (chloroplast)
   KEGG R01135

2. N6-(1,2-dicarboxyethyl)AMP AMP-lyase (fumarate-forming), EC 4.3.2.2
   adenylo-succinate => Adenosine 5-monophosphate + Fumarate  (chloroplast)

3. ATP:AMP phosphotransferase, EC 2.7.4.3
   Adenosine 5-triphosphate + Adenosine 5-monophosphate <=> 2 Adenosine 5-diphosphate  (chloroplast)

Subsystem: MetaCyc:adenosine ribonucleotides de novo biosynthesis